Naphthalene degradation in Escherichia coli 99 0678
Subsystem of AGORA2 Escherichia coli 99 0678, a genome-scale metabolic model of Escherichia coli 99 0678, version 2.01. It holds 5 reactions and 3 genes.

reaction | equation | compartment | EC | gene rule | PMID
HSNOOX: salicylate,NADH:oxygen oxidoreductase | 4-Hydroxymethylsalicylate + 2 proton + Nicotinamide adenine dinucleotide - reduced + O2 → 4-Hydroxymethylcatechol + Carbon dioxide + Water + Nicotinamide adenine dinucleotide | cytosol | 1.14.13.1 | WP_000170147.1 | -
MCREAOOX: salicylate,NADH:oxygen oxidoreductase | 2 proton + m-Cresotic acid + Nicotinamide adenine dinucleotide - reduced + O2 → 4-Methylcatechol + Carbon dioxide + Water + Nicotinamide adenine dinucleotide | cytosol | 1.14.13.1 | WP_000170147.1 | -
NP2MSUCCS: Spore photoproduct lyase (EC 4.1.99.-) | 2-Methylnaphthalene + Fumarate → Naphthyl-2-methyl-succinic acid | cytosol | 4.1.99.- | WP_001076997.1 | -
SNCOAT: Acetyl-CoA:acetoacetyl-CoA transferase, alpha subunit (EC 2.8.3.8) | Naphthyl-2-methyl-succinic acid + Succinyl-CoA ⇌ Naphthyl-2-methyl-succinyl-CoA + Succinate | cytosol | 2.8.3.- | BD10_RS13015 and BD10_RS13015 | -
SNOOX: salicylate,NADH:oxygen oxidoreductase | 3-Methylsalicylate + 2 proton + Nicotinamide adenine dinucleotide - reduced + O2 → 3-Methylcatechol + Carbon dioxide + Water + Nicotinamide adenine dinucleotide | cytosol | 1.14.13.1 | WP_000170147.1 | -